One subsystem of 2702.501 (emmamglass/bacterialvaginosis_interactions), a genome-scale metabolic model of Gardnerella vaginalis: 7 reactions and 6 genes.
The model file names no subsystems; reactions are grouped by the subsystem or pathway that their identifiers have in BiGG, VMH, KEGG or MetaCyc, so a group may be only a fragment of its pathway.
Gene identifiers with a prefix, such as gva:HMPREF0424_1234, appear to be sequence matches in KEGG and can belong to other species.

1. 1.1.1.8-RXN, EC 1.1.1.94
   NAD + Glycerol-3-phosphate <-> NADH + H+ + Glycerone-phosphate  (cytosol)
   Genes: gva:HMPREF0424_1234

2. Glycerol-3-Phosphate Dehydrogenase (Nad(P)+)-(Nadp), EC 1.1.1.94
   NADP + Glycerol-3-phosphate <-> NADPH + H+ + Glycerone-phosphate  (cytosol)
   Genes: gva:HMPREF0424_1234

3. Phsophatidyl-L-serine carboxy-lyase, EC 4.1.1.65
   ps_BS + H+ <-> Phosphatidylethanolamine + CO2  (cytosol)
   Genes: ttl:TtJL18_0879

4. CTP:phosphatidate cytidyltransferase, EC 2.7.7.41
   CTP + 1,2-diacyl-sn-glycerol 3-phosphate <-> PPi + CDP-diacylglycerol  (cytosol)
   Genes: gva:HMPREF0424_0805

5. Cdp-Diacylglycerol:Phosphatidylglycerol 3-Phosphatidyltransferase, EC 2.7.8.-
   CDP-diacylglycerol + Phosphatidylglycerol <-> Cardiolipin + CMP + H+  (cytosol)
   Genes: gva:HMPREF0424_0802

6. CDPdiacylglycerol:sn-glycerol-3-phosphate 3-phosphatidyltransferase, EC 2.7.8.5
   Glycerol-3-phosphate + CDP-diacylglycerol <-> Phosphatidylglycerophosphate + CMP + H+  (cytosol)
   Genes: gva:HMPREF0424_0840 or gva:HMPREF0424_1023

7. CTP:sn-glycerol-3-phosphate cytidylyltransferase, EC 2.7.7.39
   CTP + Glycerol-3-phosphate <-> CDPglycerol + PPi  (cytosol)

Genes: gva:HMPREF0424_0802, gva:HMPREF0424_1234, gva:HMPREF0424_0840, gva:HMPREF0424_1023, ttl:TtJL18_0879, gva:HMPREF0424_0805

Subsystem: Glycerophospholipid metabolism